One subsystem of Model Exported from COBRA Toolbox (emilpaulitz/PCM), a genome-scale metabolic model of an organism or community that the file does not name: 5 reactions and 5 genes.

1. ATP:dADP phosphotransferase, EC 2.7.4.6
   Adenosine 5-triphosphate + dADP + 0.00285532 prot_G01164 → Adenosine 5-diphosphate + dATP  (chloroplast)
   Genes: ATTaz_0_4G31020

2. ATP:dADP phosphotransferase, EC 2.7.4.6
   Adenosine 5-triphosphate + dADP + 0.00284732 prot_G01485 → Adenosine 5-diphosphate + dATP  (chloroplast)
   Genes: ATTaz_0_5G61670

3. ATP:dGDP phosphotransferase, EC 2.7.4.6
   Adenosine 5-triphosphate + H+, proton + dGDP + 0.00342846 prot_O49203 → Adenosine 5-diphosphate + dGTP  (chloroplast)
   Genes: At4g11010

4. ATP:dGDP phosphotransferase, EC 2.7.4.6
   Adenosine 5-triphosphate + H+, proton + dGDP + 0.00343365 prot_Q8LAH8 → Adenosine 5-diphosphate + dGTP  (chloroplast)
   Genes: At4g23900

5. ATP:dGDP phosphotransferase, EC 2.7.4.6
   Adenosine 5-triphosphate + H+, proton + dGDP + 0.00340394 prot_O64903 → Adenosine 5-diphosphate + dGTP  (chloroplast)
   Genes: At5g63310

Subsystem: MetaCyc:purine deoxyribonucleosides salvage